Vitamin B12 metabolism in Staphylococcus aureus subsp aureus VRS8
Subsystem of AGORA2 Staphylococcus aureus subsp aureus VRS8, a genome-scale metabolic model of Staphylococcus aureus subsp aureus VRS8, version 2.01. It holds 11 reactions and 3 genes.

- ATP + Cobinamide + proton <-> Adenosyl cobinamide + triphosphate(5-) in the cytosol. Cobinamide adenyltransferase (EC 2.5.1.17), no gene assigned. MetaNetX MNXR81868.
- Adenosyl cobinamide + ATP -> Adenosyl cobinamide phosphate + ADP + proton in the cytosol. Adenosyl cobinamide kinase (EC 2.7.1.156), no gene assigned. MetaNetX MNXR81559.
- Adenosyl cobinamide phosphate + GTP + proton -> Adenosine-GDP-cobinamide + Diphosphate in the cytosol. Adenosyl cobinamide phosphate guanyltransferase (EC 2.7.1.156), no gene assigned. MetaNetX MNXR356.
- Adenosine-GDP-cobinamide + N1-(alpha-D-ribosyl)-5,6-dimethylbenzimidazole -> Adenosylcobalamin + GMP + proton in the cytosol. Adenosylcobalamin 5-phosphate synthase (EC 3.1.3.73), no gene assigned. MetaNetX MNXR81563.
- ATP + Cob(I)alamin + proton <-> Adenosylcobalamin + triphosphate(5-) in the cytosol. cob(I)alamin adenosyltransferase (EC 2.5.1.17), no gene assigned. MetaNetX MNXR81874.
- 2 S-Adenosyl-L-methionine + Coproporphyrinogen III -> 2 Carbon dioxide + 2 5-Deoxyadenosine + 2 L-methionine + Protoporphyrinogen IX in the cytosol. Oxygen Independent coproporphyrinogen-III oxidase (EC 1.3.99.22), no gene assigned. MetaNetX MNXR1273.
- N1-(5-Phospho-alpha-D-ribosyl)-5,6-dimethylbenzimidazole + Water -> hydrogenphosphate + N1-(alpha-D-ribosyl)-5,6-dimethylbenzimidazole in the cytosol. alpha-ribazole 5-phosphate phosphatase (EC 3.1.3.-), no gene assigned. MetaNetX MNXR4671.
- S-Adenosyl-L-methionine + Uroporphyrinogen III <-> S-Adenosyl-L-homocysteine + proton + Precorrin 1 in the cytosol. S adenosyl L methionine uroporphyrinogen III C methyltransferase, encoded by MQO_RS16460. MetaNetX MNXR5475.
- S-Adenosyl-L-methionine + Precorrin 1 <-> S-Adenosyl-L-homocysteine + dihydrosirohydrochlorin in the cytosol. S adenosyl L methionine precorrin 1 C methyltransferase, encoded by MQO_RS16460. MetaNetX MNXR6043.
- dihydrosirohydrochlorin + Nicotinamide adenine dinucleotide -> proton + Nicotinamide adenine dinucleotide - reduced + sirohydrochlorin in the cytosol. sirohydrochlorin dehydrogenase (NAD) (EC 1.3.1.76, 2.1.1.107), encoded by 1116221.3.2156_2.peg or 1116221.3.2374_1.peg. MetaNetX MNXR69898.
- Fe2+ + sirohydrochlorin -> 3 proton + Siroheme in the cytosol. sirohydrochlorin ferrochelatase (EC 2.1.1.107, 1.3.1.76, 4.99.1.4), no gene assigned. MetaNetX MNXR69900.